TRANSPORT, MITOCHONDRIAL in an organism or community that the file does not name (part 1 of 2)
Subsystem of AUG15_reduced_model_CF_ZeLa_P6_Bio146 (LewisLabUCSD/iCHO3K), a genome-scale metabolic model of an organism or community that the file does not name. It holds 288 reactions and 68 genes.

1. 7-glutamyl-10FTHF transport, mitochondrial (10FTHF7GLUtm)
   10-formyltetrahydrofolate-[glu](7) [mitochondrion] => 10-formyltetrahydrofolate-[glu](7) [cytosol]

2. 3-methyl-2-oxobutanoate mitochondrial transport via proton symport (3MOBt2im)
   proton [cytosol] + 3-methyl-2-oxobutanoate [cytosol] <=> proton [mitochondrion] + 3-methyl-2-oxobutanoate [mitochondrion]

3. 3-Methyl-2-oxopentanoate mitochondrial transport via proton symport (3MOPt2im)
   proton [cytosol] + (s)-3-methyl-2-oxopentanoate [cytosol] <=> proton [mitochondrion] + (s)-3-methyl-2-oxopentanoate [mitochondrion]

4. 4-methyl-2-oxopentanoate mitochondrial transport via proton symport (4MOPt2im)
   proton [cytosol] + 4-methyl-2-oxopentanoate [cytosol] <=> proton [mitochondrion] + 4-methyl-2-oxopentanoate [mitochondrion]

5. Transport of 5, 8, 11, 14, 17-Eicosapentenoic Acid, Mitochondrial (5EIPENCtm)
   proton [cytosol] + 5,8,11,14,17-eicosapentenoic acid [mitochondrion] => proton [mitochondrion] + 5,8,11,14,17-eicosapentenoic acid [cytosol]
   Genes: Ucp1

6. 7-glutamyl-DHF transport,m mitochondrial (7DHFtm)
   heptaglutamyl folate (dhf) [mitochondrion] => heptaglutamyl folate (dhf) [cytosol]

7. 7-glutamyl-THF transport,m mitochondrial (7THFtm)
   heptaglutamyl folate (thf) [mitochondrion] => heptaglutamyl folate (thf) [cytosol]

8. Acetoacetate mitochondrial transport via H+ symport (ACACt2m)
   proton [cytosol] + acetoacetate [cytosol] <=> proton [mitochondrion] + acetoacetate [mitochondrion]
   Genes: Slc16a1

9. acetaldehyde mitochondrial diffusion (ACALDtm)
   acetaldehyde [mitochondrion] <=> acetaldehyde [cytosol]

10. acetone mitochondrial transport via proton symport (ACETONEt2m)
   proton [cytosol] + Acetone [cytosol] <=> proton [mitochondrion] + Acetone [mitochondrion]
   Genes: Slc16a1

11. O-acetylcarnintine transport into mitochondria via diffusion (ACRNtm)
   o acetylcarnitine c9h17no4 [cytosol] => o acetylcarnitine c9h17no4 [mitochondrion]
   Genes: Slc25a20

12. Mitochondrial Carrier (Mc) Tcdb:2.A.29.8.3 (r2433)
   o acetylcarnitine c9h17no4 [cytosol] + l-carnitine [mitochondrion] <=> o acetylcarnitine c9h17no4 [mitochondrion] + l-carnitine [cytosol]
   Genes: Slc25a20

13. HMR 2603 (HMR_2603)
   l-carnitine [cytosol] + Lauroylcarnitine [mitochondrion] <=> l-carnitine [mitochondrion] + Lauroylcarnitine [cytosol]
   Genes: Slc25a20

14. L-carnitine transport out of mitochondria via diffusion (CRNtim)
   l-carnitine [mitochondrion] => l-carnitine [cytosol]
   Genes: Slc25a20

15. HMR_2606
   l-carnitine [cytosol] + tridecanoylcarnitine [mitochondrion] <=> l-carnitine [mitochondrion] + tridecanoylcarnitine [cytosol]
   Genes: Slc25a20

16. Carnitine O-Acetyltransferase (HMR_2604)
   coenzyme a + Lauroylcarnitine <=> l-carnitine + dodecanoyl-coa (n-c12:0coa)  (mitochondrion)
   Genes: Crat or Cpt2

17. Carnitine O-Acetyltransferase (HMR_2607)
   coenzyme a + tridecanoylcarnitine <=> l-carnitine + tridecanoyl coenzyme a  (mitochondrion)
   Genes: Crat or Cpt2

18. HMR 2609 (HMR_2609)
   l-carnitine [cytosol] + tetradecanoylcarnitine [mitochondrion] <=> l-carnitine [mitochondrion] + tetradecanoylcarnitine [cytosol]
   Genes: Slc25a20

19. Carnitine O-Acetyltransferase (HMR_2613)
   2 proton + l-carnitine + 9e-tetradecenoyl coenzyme a <=> coenzyme a + tetradecanoylcarnitine  (mitochondrion)
   Genes: Crat or Cpt2

20. HMR_2616
   l-carnitine [cytosol] + tetradecenoylcarnitine(7) [mitochondrion] <=> l-carnitine [mitochondrion] + tetradecenoylcarnitine(7) [cytosol]
   Genes: Slc25a20

21. Carnitine O-Acetyltransferase (HMR_2618)
   l-carnitine + cis-7-tetradecenoyl-CoA <=> coenzyme a + tetradecenoylcarnitine(7)  (mitochondrion)
   Genes: Crat or Cpt2

22. HMR 2621 (HMR_2621)
   l-carnitine [cytosol] + tetradecenoylcarnitine(9) [mitochondrion] <=> l-carnitine [mitochondrion] + tetradecenoylcarnitine(9) [cytosol]
   Genes: Slc25a20

23. Carnitine O-Acetyltransferase (HMR_2622)
   l-carnitine + (5Z)-tetradecenoyl-CoA(4-) <=> coenzyme a + tetradecenoylcarnitine(9)  (mitochondrion)
   Genes: Crat or Cpt2

24. HMR 2624 (HMR_2624)
   l-carnitine [cytosol] + pendtadenoyl carnitine [mitochondrion] <=> l-carnitine [mitochondrion] + pendtadenoyl carnitine [cytosol]
   Genes: Slc25a20

25. HMR 2634 (HMR_2634)
   l-carnitine [cytosol] + trans-hexadec-2-enoyl carnitine [mitochondrion] <=> l-carnitine [mitochondrion] + trans-hexadec-2-enoyl carnitine [cytosol]
   Genes: Slc25a20

26. Carnitine O-Acetyltransferase (HMR_2635)
   l-carnitine + 7z-hexadecenoyl coenzyme a <=> coenzyme a + trans-hexadec-2-enoyl carnitine  (mitochondrion)
   Genes: Crat or Cpt2

27. HMR 2644 (HMR_2644)
   l-carnitine [cytosol] + heptadecanoyl carnitine [mitochondrion] <=> l-carnitine [mitochondrion] + heptadecanoyl carnitine [cytosol]
   Genes: Slc25a20

28. HMR_2655
   l-carnitine [cytosol] + stearoylcarnitine [mitochondrion] <=> l-carnitine [mitochondrion] + stearoylcarnitine [cytosol]
   Genes: Slc25a20

29. Carnitine O-Acetyltransferase (HMR_2659)
   l-carnitine + 13z-octadecenoyl coenzyme a <=> coenzyme a + octadecenoyl carnitine  (mitochondrion)
   Genes: Crat or Cpt2

30. Mitochondrial Carrier (Mc) Tcdb:2.A.29.8.3 (r2436)
   l-carnitine [mitochondrion] + octadecenoyl carnitine [cytosol] <=> l-carnitine [cytosol] + octadecenoyl carnitine [mitochondrion]
   Genes: Slc25a20

31. HMR 2661 (HMR_2661)
   l-carnitine [cytosol] + Vaccenyl carnitine [mitochondrion] <=> l-carnitine [mitochondrion] + Vaccenyl carnitine [cytosol]
   Genes: Slc25a20

32. Carnitine O-Acetyltransferase (HMR_2662)
   coenzyme a + Vaccenyl carnitine <=> l-carnitine + cis-vaccenoyl CoA  (mitochondrion)
   Genes: Crat or Cpt2

33. HMR 2667 (HMR_2667)
   l-carnitine [mitochondrion] + elaidic carnitine [cytosol] <=> l-carnitine [cytosol] + elaidic carnitine [mitochondrion]
   Genes: Slc25a20

34. HMR 2670 (HMR_2670)
   l-carnitine [cytosol] + octadecenoylcarnitine(11) [mitochondrion] <=> l-carnitine [mitochondrion] + octadecenoylcarnitine(11) [cytosol]
   Genes: Slc25a20

35. Carnitine O-Acetyltransferase (HMR_2668)
   l-carnitine + 9e-octadecenoic acid <=> coenzyme a + elaidic carnitine  (mitochondrion)
   Genes: Crat or Cpt2

36. Carnitine O-Acetyltransferase (HMR_2671)
   l-carnitine + (7Z)-octadecenoyl-CoA <=> coenzyme a + octadecenoylcarnitine(11)  (mitochondrion)
   Genes: Crat or Cpt2

37. HMR 2673 (HMR_2673)
   l-carnitine [mitochondrion] + linoelaidyl carnitine [cytosol] <=> l-carnitine [cytosol] + linoelaidyl carnitine [mitochondrion]
   Genes: Slc25a20

38. HMR 2676 (HMR_2676)
   l-carnitine [cytosol] + nonadecanoylcarnitine [mitochondrion] <=> l-carnitine [mitochondrion] + nonadecanoylcarnitine [cytosol]
   Genes: Slc25a20

39. Carnitine O-Acetyltransferase (HMR_2677)
   coenzyme a + nonadecanoylcarnitine <=> l-carnitine + nonadecanoyl coenzyme a  (mitochondrion)
   Genes: Crat or Cpt2

40. HMR 2679 (HMR_2679)
   l-carnitine [cytosol] + arachidyl carnitine [mitochondrion] <=> l-carnitine [mitochondrion] + arachidyl carnitine [cytosol]
   Genes: Slc25a20

41. HMR 2682 (HMR_2682)
   l-carnitine [cytosol] + eicosenoylcarnitine(7) [mitochondrion] <=> l-carnitine [mitochondrion] + eicosenoylcarnitine(7) [cytosol]
   Genes: Slc25a20

42. Carnitine O-Acetyltransferase (HMR_2683)
   l-carnitine + 13z-eicosenoyl coenzyme a <=> coenzyme a + eicosenoylcarnitine(7)  (mitochondrion)
   Genes: Crat or Cpt2

43. HMR 2685 (HMR_2685)
   l-carnitine [cytosol] + eicosenoylcarnitine(9) [mitochondrion] <=> l-carnitine [mitochondrion] + eicosenoylcarnitine(9) [cytosol]
   Genes: Slc25a20

44. Carnitine O-Acetyltransferase (HMR_2686)
   l-carnitine + 11z-eicosenoyl coenzyme a <=> coenzyme a + eicosenoylcarnitine(9)  (mitochondrion)
   Genes: Crat or Cpt2

45. HMR 2688 (HMR_2688)
   l-carnitine [cytosol] + eicosenoylcarnitine(11) [mitochondrion] <=> l-carnitine [mitochondrion] + eicosenoylcarnitine(11) [cytosol]
   Genes: Slc25a20

46. Carnitine O-Acetyltransferase (HMR_2689)
   l-carnitine + 9z-eicosenoyl coenzyme a <=> coenzyme a + eicosenoylcarnitine(11)  (mitochondrion)
   Genes: Crat or Cpt2

47. HMR 2691 (HMR_2691)
   l-carnitine [mitochondrion] + 8z,11z-eicosadienoylcarnitine [cytosol] <=> l-carnitine [cytosol] + 8z,11z-eicosadienoylcarnitine [mitochondrion]
   Genes: Slc25a20

48. Carnitine O-Acetyltransferase (HMR_2692)
   l-carnitine + 8z,11z-eicosadienoyl coenzyme a <=> coenzyme a + 8z,11z-eicosadienoylcarnitine  (mitochondrion)
   Genes: Crat or Cpt2

49. HMR 2695 (HMR_2695)
   l-carnitine [mitochondrion] + 5z,8z,11z-eicosatrienoylcarnitine [cytosol] <=> l-carnitine [cytosol] + 5z,8z,11z-eicosatrienoylcarnitine [mitochondrion]
   Genes: Slc25a20

50. Carnitine O-Acetyltransferase (HMR_2697)
   l-carnitine + 5z,8z,11z-eicosatrienoyl coenzyme a <=> coenzyme a + 5z,8z,11z-eicosatrienoylcarnitine  (mitochondrion)
   Genes: Crat or Cpt2

51. HMR 2700 (HMR_2700)
   l-carnitine [cytosol] + heneicosanoylcarnitine [mitochondrion] <=> l-carnitine [mitochondrion] + heneicosanoylcarnitine [cytosol]
   Genes: Slc25a20

52. Carnitine O-Acetyltransferase (HMR_2701)
   coenzyme a + heneicosanoylcarnitine <=> l-carnitine + heneicosanoyl coenzyme a  (mitochondrion)
   Genes: Crat or Cpt2

53. HMR 2703 (HMR_2703)
   l-carnitine [cytosol] + docosanoylcarnitine [mitochondrion] <=> l-carnitine [mitochondrion] + docosanoylcarnitine [cytosol]
   Genes: Slc25a20

54. Carnitine O-Acetyltransferase (HMR_2704)
   coenzyme a + docosanoylcarnitine <=> l-carnitine + docosanoyl coenzyme a  (mitochondrion)
   Genes: Crat or Cpt2

55. HMR 2706 (HMR_2706)
   l-carnitine [cytosol] + docosenoylcarnitine [mitochondrion] <=> l-carnitine [mitochondrion] + docosenoylcarnitine [cytosol]
   Genes: Slc25a20

56. Carnitine O-Acetyltransferase (HMR_2707)
   l-carnitine + Docosenoyl-CoA <=> coenzyme a + docosenoylcarnitine  (mitochondrion)
   Genes: Crat or Cpt2

57. HMR 2709 (HMR_2709)
   l-carnitine [cytosol] + docosenoylcarnitine(11) [mitochondrion] <=> l-carnitine [mitochondrion] + docosenoylcarnitine(11) [cytosol]
   Genes: Slc25a20

58. Carnitine O-Acetyltransferase (HMR_2710)
   l-carnitine + 11z-docosenoyl coenzyme a <=> coenzyme a + docosenoylcarnitine(11)  (mitochondrion)
   Genes: Crat or Cpt2

59. HMR 2712 (HMR_2712)
   l-carnitine [cytosol] + octadecatrienoylcarnitine [mitochondrion] <=> l-carnitine [mitochondrion] + octadecatrienoylcarnitine [cytosol]
   Genes: Slc25a20

60. Carnitine O-Acetyltransferase (HMR_2713)
   coenzyme a + octadecatrienoylcarnitine <=> l-carnitine + (9Z,12Z,15Z-Octadecatrienoyl) coenzyme A  (mitochondrion)
   Genes: Crat or Cpt2

61. HMR 2715 (HMR_2715)
   l-carnitine [mitochondrion] + stearidonyl carnitine [cytosol] <=> l-carnitine [cytosol] + stearidonyl carnitine [mitochondrion]
   Genes: Slc25a20

62. HMR 2718 (HMR_2718)
   l-carnitine [mitochondrion] + eicosatetranoyl carnitine [cytosol] <=> l-carnitine [cytosol] + eicosatetranoyl carnitine [mitochondrion]
   Genes: Slc25a20

63. HMR 2722 (HMR_2722)
   l-carnitine [mitochondrion] + O-timnodonyl-L-carnitine [cytosol] <=> l-carnitine [cytosol] + O-timnodonyl-L-carnitine [mitochondrion]
   Genes: Slc25a20

64. HMR 2727 (HMR_2727)
   l-carnitine [mitochondrion] + clupanodonyl carnitine [cytosol] <=> l-carnitine [cytosol] + clupanodonyl carnitine [mitochondrion]
   Genes: Slc25a20

65. HMR 2731 (HMR_2731)
   l-carnitine [cytosol] + cervonyl carnitine [mitochondrion] <=> l-carnitine [mitochondrion] + cervonyl carnitine [cytosol]
   Genes: Slc25a20

66. HMR 2734 (HMR_2734)
   l-carnitine [mitochondrion] + 11z,14z,17z-eicosatrienoylcarnitine [cytosol] <=> l-carnitine [cytosol] + 11z,14z,17z-eicosatrienoylcarnitine [mitochondrion]
   Genes: Slc25a20

67. Carnitine O-Acetyltransferase (HMR_2735)
   l-carnitine + 11z,14z,17z-eicosatrienoyl coenzyme a <=> coenzyme a + 11z,14z,17z-eicosatrienoylcarnitine  (mitochondrion)
   Genes: Crat or Cpt2

68. HMR 2737 (HMR_2737)
   l-carnitine [mitochondrion] + 13z,16z,19z-docosatrienoylcarnitine [cytosol] <=> l-carnitine [cytosol] + 13z,16z,19z-docosatrienoylcarnitine [mitochondrion]
   Genes: Slc25a20

69. Carnitine O-Acetyltransferase (HMR_2738)
   l-carnitine + 13z,16z,19z-docosatrienoyl coenzyme a <=> coenzyme a + 13z,16z,19z-docosatrienoylcarnitine  (mitochondrion)
   Genes: Crat or Cpt2

70. HMR 2740 (HMR_2740)
   l-carnitine [mitochondrion] + 10z,13z,16z,19z-docosatetraenoylcarnitine [cytosol] <=> l-carnitine [cytosol] + 10z,13z,16z,19z-docosatetraenoylcarnitine [mitochondrion]
   Genes: Slc25a20

71. Carnitine O-Acetyltransferase (HMR_2741)
   l-carnitine + 10z,13z,16z,19z-docosatetraenoyl coenzyme a <=> coenzyme a + 10z,13z,16z,19z-docosatetraenoylcarnitine  (mitochondrion)
   Genes: Crat or Cpt2

72. HMR_2744
   l-carnitine [cytosol] + linoleyl carnitine [mitochondrion] <=> l-carnitine [mitochondrion] + linoleyl carnitine [cytosol]
   Genes: Slc25a20

73. HMR_2748
   l-carnitine [cytosol] + gamma-linolenyl carnitine [mitochondrion] <=> l-carnitine [mitochondrion] + gamma-linolenyl carnitine [cytosol]
   Genes: Slc25a20

74. HMR 2753 (HMR_2753)
   l-carnitine [cytosol] + O-dihomo-gamma-linolenyl-L-carnitine [mitochondrion] <=> l-carnitine [mitochondrion] + O-dihomo-gamma-linolenyl-L-carnitine [cytosol]
   Genes: Slc25a20

75. HMR 2757 (HMR_2757)
   l-carnitine [cytosol] + c20:4 carnitine [mitochondrion] <=> l-carnitine [mitochondrion] + c20:4 carnitine [cytosol]
   Genes: Slc25a20

76. HMR 2760 (HMR_2760)
   l-carnitine [cytosol] + Docosa-4,7,10,13,16-pentaenoyl carnitine [mitochondrion] <=> l-carnitine [mitochondrion] + Docosa-4,7,10,13,16-pentaenoyl carnitine [cytosol]
   Genes: Slc25a20

77. HMR 2775 (HMR_2775)
   l-carnitine [mitochondrion] + 10z,13z,16z-docosatrienoylcarnitine [cytosol] <=> l-carnitine [cytosol] + 10z,13z,16z-docosatrienoylcarnitine [mitochondrion]
   Genes: Slc25a20

78. Carnitine O-Acetyltransferase (HMR_2776)
   l-carnitine + 10z,13z,16z-docosatrienoyl coenzyme a <=> coenzyme a + 10z,13z,16z-docosatrienoylcarnitine  (mitochondrion)
   Genes: Crat or Cpt2

79. carnitine/acyl carnitine translocase, peroxisome (r1008)
   l-carnitine [cytosol] + c20:4 carnitine [peroxisome] => l-carnitine [peroxisome] + c20:4 carnitine [cytosol]

80. Mitochondrial Carrier (Mc) Tcdb:2.A.29.8.3 (r2434)
   l-carnitine [mitochondrion] + octanoyl carnitine [cytosol] <=> l-carnitine [cytosol] + octanoyl carnitine [mitochondrion]
   Genes: Slc25a20

81. Mitochondrial Carrier (Mc) Tcdb:2.A.29.8.3 (r2435)
   l-carnitine [mitochondrion] + L-Palmitoylcarnitine [cytosol] <=> l-carnitine [cytosol] + L-Palmitoylcarnitine [mitochondrion]
   Genes: Slc25a20

82. Mitochondrial Carrier (Mc) Tcdb:2.A.29.8.3 (r2437)
   l-carnitine [mitochondrion] + propionyl-carnitine [cytosol] <=> l-carnitine [cytosol] + propionyl-carnitine [mitochondrion]
   Genes: Slc25a20

83. Mitochondrial Carrier (Mc) Tcdb:2.A.29.8.3 (r2438)
   butyryl carnitine [cytosol] + l-carnitine [mitochondrion] <=> l-carnitine [cytosol] + butyryl carnitine [mitochondrion]
   Genes: Slc25a20

84. acetate mitochondrial transport via proton symport (ACt2m)
   proton [cytosol] + acetate [cytosol] <=> proton [mitochondrion] + acetate [mitochondrion]
   Genes: Slc16a1

85. adenosine facilated transport in mitochondria (ADNtm)
   adenosine [cytosol] <=> adenosine [mitochondrion]
   Genes: LOC100754792

86. diffusion of S-Adenosyl-L-homocysteine (AHCYStd)
   s-adenosyl-l-homocysteine [mitochondrion] <=> s-adenosyl-l-homocysteine [cytosol]

87. S-Adenosyl-L-methionine reversible transport, mitochondrial (AMETt2m)
   s-adenosyl-l-methionine [cytosol] + s-adenosyl-l-homocysteine [mitochondrion] <=> s-adenosyl-l-homocysteine [cytosol] + s-adenosyl-l-methionine [mitochondrion]
   Genes: Slc25a26

88. diffusion of S-Adenosyl-L-methionine (AMETtd)
   s-adenosyl-l-methionine [cytosol] <=> s-adenosyl-l-methionine [mitochondrion]
   Genes: Slc25a26

89. L-asparagine transport, mitochondrial (ASNtm)
   l-asparagine [cytosol] => l-asparagine [mitochondrion]

90. ADP/ATP transporter, mitochondrial (ATPtm), EC 2.7.4.6
   adp c10h12n5o10p2 [cytosol] + atp c10h12n5o13p3 [mitochondrion] => atp c10h12n5o13p3 [cytosol] + adp c10h12n5o10p2 [mitochondrion]
   Genes: Slc25a31 or Slc25a5 or Slc25a4 or Slc25a42 or LOC100761654

91. (R)-3-Hydroxybutanoate mitochondrial transport via H+ symport (BHBtm)
   proton [cytosol] + (r)-3-hydroxybutanoate [cytosol] <=> proton [mitochondrion] + (r)-3-hydroxybutanoate [mitochondrion]

92. BiGGEx08
   nicotinamide [mitochondrion] <=> nicotinamide [extracellular space]
   Genes: Abcc4 or Abcc5

93. Butyrate mitochondrial transport via proton symport, reversible (BUTt2m)
   proton [cytosol] + butyrate (n-c4:0) [cytosol] <=> proton [mitochondrion] + butyrate (n-c4:0) [mitochondrion]
   Genes: Slc16a1

94. choline transport via diffusion (cytosol to mitochondria) (CHLtm)
   proton [mitochondrion] + choline c5h14no [cytosol] <=> proton [cytosol] + choline c5h14no [mitochondrion]
   Genes: Slc44a1

95. cholesterol intracellular transport (CHSTEROLt1)
   chsterol c [lysosome] <=> chsterol c [mitochondrion]
   Genes: Stard3

96. cholesterol intracellular transport (CHSTEROLt2)
   chsterol c [endoplasmic reticulum] <=> chsterol c [mitochondrion]
   Genes: Stard3

97. cholesterol intracellular transport (CHSTEROLt3)
   chsterol c [cytosol] <=> chsterol c [mitochondrion]
   Genes: Stard3

98. CTP diffusion in mitochondrion (CTPtm)
   ctp c9h12n3o14p3 [cytosol] <=> ctp c9h12n3o14p3 [mitochondrion]
   Genes: Slc25a36

99. cytidine facilated transport in mitochondria (CYTDtm)
   cytidine [cytosol] <=> cytidine [mitochondrion]
   Genes: LOC100754792

100. diacylglycerol mitochondrion transport (DAG_Hstem)
   Diacylglycerol [cytosol] => Diacylglycerol [mitochondrion]
   Genes: LOC100765800 or LOC100766093

101. deoxycytidine facilated transport in mitochondria (DCYTtm)
   deoxycytidine [cytosol] <=> deoxycytidine [mitochondrion]
   Genes: LOC100754792

102. lipid, flip-flop intracellular transport (DECDPtm)
   all trans decaprenyl diphosphate [cytosol] <=> all trans decaprenyl diphosphate [mitochondrion]

103. deoyguanosine transport in mitochondria (DGSNtm)
   deoxyguanosine [cytosol] <=> deoxyguanosine [mitochondrion]

104. D-lactate transport, mitochondrial (D_LACtm)
   proton [cytosol] + (r)-lactate [cytosol] <=> proton [mitochondrion] + (r)-lactate [mitochondrion]
   Genes: Slc16a1

105. dATP transport via ADP antiport (DNDPt1m)
   adp c10h12n5o10p2 [mitochondrion] + datp c10h12n5o12p3 [cytosol] => adp c10h12n5o10p2 [cytosol] + datp c10h12n5o12p3 [mitochondrion]
   Genes: Slc25a19

106. dATP transport via ATP antiport (DNDPt2m)
   atp c10h12n5o13p3 [mitochondrion] + datp c10h12n5o12p3 [cytosol] => atp c10h12n5o13p3 [cytosol] + datp c10h12n5o12p3 [mitochondrion]
   Genes: Slc25a19

107. dUTP transport via ADP antiport (DNDPt42m)
   adp c10h12n5o10p2 [mitochondrion] + dutp c9h11n2o14p3 [cytosol] => adp c10h12n5o10p2 [cytosol] + dutp c9h11n2o14p3 [mitochondrion]
   Genes: Slc25a19

108. dUTP transport via ATP antiport (DNDPt43m)
   atp c10h12n5o13p3 [mitochondrion] + dutp c9h11n2o14p3 [cytosol] => atp c10h12n5o13p3 [cytosol] + dutp c9h11n2o14p3 [mitochondrion]
   Genes: Slc25a19

109. dTTP transport via ATP antiport (DNDPt44m)
   atp c10h12n5o13p3 [mitochondrion] + dttp c10h13n2o14p3 [cytosol] => atp c10h12n5o13p3 [cytosol] + dttp c10h13n2o14p3 [mitochondrion]
   Genes: Slc25a19

110. dTTP transport via ADP antiport (DNDPt45m)
   adp c10h12n5o10p2 [mitochondrion] + dttp c10h13n2o14p3 [cytosol] => adp c10h12n5o10p2 [cytosol] + dttp c10h13n2o14p3 [mitochondrion]
   Genes: Slc25a19

111. dCTP transport via ADP antiport (DNDPt55m)
   adp c10h12n5o10p2 [mitochondrion] + dctp c9h12n3o13p3 [cytosol] => adp c10h12n5o10p2 [cytosol] + dctp c9h12n3o13p3 [mitochondrion]
   Genes: Slc25a19

112. dCTP transport via ATP antiport (DNDPt56m)
   atp c10h12n5o13p3 [mitochondrion] + dctp c9h12n3o13p3 [cytosol] => atp c10h12n5o13p3 [cytosol] + dctp c9h12n3o13p3 [mitochondrion]
   Genes: Slc25a19

113. dGTP transport via ATP antiport (DNDPt57m)
   atp c10h12n5o13p3 [mitochondrion] + dgtp c10h12n5o13p3 [cytosol] => atp c10h12n5o13p3 [cytosol] + dgtp c10h12n5o13p3 [mitochondrion]
   Genes: Slc25a19

114. dGTP transport via ADP antiport (DNDPt58m)
   adp c10h12n5o10p2 [mitochondrion] + dgtp c10h12n5o13p3 [cytosol] => adp c10h12n5o10p2 [cytosol] + dgtp c10h12n5o13p3 [mitochondrion]
   Genes: Slc25a19

115. iron (II) transport (FE2tm)
   proton [cytosol] + iron (fe2+) [cytosol] => proton [mitochondrion] + iron (fe2+) [mitochondrion]
   Genes: Slc25a37 or Slc25a28

116. formate mitochondrial transport (FORt2m)
   formate [mitochondrion] <=> formate [cytosol]

117. Fumarate:sulfite antiport, mitochondrial (FUMSO3tm)
   fumarate [cytosol] + sulfite [mitochondrion] <=> sulfite [cytosol] + fumarate [mitochondrion]
   Genes: Slc25a10

118. Fumarate:sulfate antiport, mitochondrial (FUMSO4tm)
   fumarate [cytosol] + sulfate [mitochondrion] <=> sulfate [cytosol] + fumarate [mitochondrion]
   Genes: Slc25a10

119. fumarate transport, mitochondrial (FUMtm)
   fumarate [cytosol] + phosphate [mitochondrion] <=> phosphate [cytosol] + fumarate [mitochondrion]
   Genes: Slc25a10

120. Fumarate:thiosulfate antiport, mitochondrial (FUMTSULtm)
   fumarate [cytosol] + thiosulfate [mitochondrion] <=> fumarate [mitochondrion] + thiosulfate [cytosol]
   Genes: Slc25a10

121. Dicarboxylate/tricarboxylate carrier (fum:succ), mitochondrial (r0821)
   fumarate [cytosol] + succinate [mitochondrion] <=> succinate [cytosol] + fumarate [mitochondrion]
   Genes: Slc25a10

122. Dicarboxylate/tricarboxylate carrier (fum:mal-L), mitochondrial (r0822)
   fumarate [cytosol] + (s)-malate(2-) [mitochondrion] <=> (s)-malate(2-) [cytosol] + fumarate [mitochondrion]
   Genes: Slc25a10

123. alpha-ketoglutarate/malate transporter (AKGMALtm)
   2-oxoglutarate [mitochondrion] + (s)-malate(2-) [cytosol] <=> 2-oxoglutarate [cytosol] + (s)-malate(2-) [mitochondrion]
   Genes: Slc25a11 or Slc25a10

124. Mitochondrial Carrier (MC) TCDB:2.A.29.7.2 (AKGACONtm)
   2-oxoglutarate [cytosol] + cis-aconitate [mitochondrion] <=> 2-oxoglutarate [mitochondrion] + cis-aconitate [cytosol]
   Genes: Slc25a1

125. Mitochondrial Carrier (MC) TCDB:2.A.29.7.2 (CITACONtm)
   cis-aconitate [cytosol] + citrate [mitochondrion] <=> citrate [cytosol] + cis-aconitate [mitochondrion]
   Genes: Slc25a1

126. Mitochondrial Carrier (MC) TCDB:2.A.29.7.2 (ICITACONtm)
   cis-aconitate [cytosol] + isocitrate [mitochondrion] <=> cis-aconitate [mitochondrion] + isocitrate [cytosol]
   Genes: Slc25a1

127. Mitochondrial Carrier (MC) TCDB:2.A.29.7.2 (MALACONtm)
   cis-aconitate [mitochondrion] + (s)-malate(2-) [cytosol] <=> cis-aconitate [cytosol] + (s)-malate(2-) [mitochondrion]
   Genes: Slc25a1

128. Mitochondrial Carrier (MC) TCDB:2.A.29.7.2 (OXAACONtm)
   cis-aconitate [mitochondrion] + oxalate [cytosol] <=> cis-aconitate [cytosol] + oxalate [mitochondrion]
   Genes: Slc25a1

129. Mitochondrial Carrier (MC) TCDB:2.A.29.7.2 (PEPACONtm)
   cis-aconitate [mitochondrion] + phosphoenolpyruvate [cytosol] <=> cis-aconitate [cytosol] + phosphoenolpyruvate [mitochondrion]
   Genes: Slc25a1

130. Mitochondrial Carrier (MC) TCDB:2.A.29.7.2 (SUCCACONtm)
   succinate [cytosol] + cis-aconitate [mitochondrion] <=> succinate [mitochondrion] + cis-aconitate [cytosol]
   Genes: Slc25a1

131. succinate transport, mitochondrial (SUCCt2m)
   succinate [cytosol] + phosphate [mitochondrion] <=> phosphate [cytosol] + succinate [mitochondrion]
   Genes: Slc25a10

132. Dicarboxylate/tricarboxylate carrier (akg:succ), mitochondrial (r0819)
   2-oxoglutarate [cytosol] + succinate [mitochondrion] <=> 2-oxoglutarate [mitochondrion] + succinate [cytosol]
   Genes: Slc25a10

133. Mitochondrial Carrier (MC) TCDB:2.A.29.7.2 (r2373)
   2-oxoglutarate [cytosol] + citrate [mitochondrion] <=> 2-oxoglutarate [mitochondrion] + citrate [cytosol]
   Genes: Slc25a1

134. Mitochondrial Carrier (MC) TCDB:2.A.29.7.2 (r2377)
   2-oxoglutarate [cytosol] + cis-aconitate(3-); (1z)-prop-1-ene-1,2,3-tricarboxylat [mitochondrion] <=> 2-oxoglutarate [mitochondrion] + cis-aconitate(3-); (1z)-prop-1-ene-1,2,3-tricarboxylat [cytosol]
   Genes: Slc25a1

135. Mitochondrial Carrier (MC) TCDB:2.A.29.7.2 (r2371)
   citrate [mitochondrion] + cis-aconitate(3-); (1z)-prop-1-ene-1,2,3-tricarboxylat [cytosol] <=> citrate [cytosol] + cis-aconitate(3-); (1z)-prop-1-ene-1,2,3-tricarboxylat [mitochondrion]
   Genes: Slc25a1

136. Mitochondrial Carrier (MC) TCDB:2.A.29.7.2 (r2378)
   succinate [cytosol] + cis-aconitate(3-); (1z)-prop-1-ene-1,2,3-tricarboxylat [mitochondrion] <=> succinate [mitochondrion] + cis-aconitate(3-); (1z)-prop-1-ene-1,2,3-tricarboxylat [cytosol]
   Genes: Slc25a1

137. Mitochondrial Carrier (MC) TCDB:2.A.29.7.2 (r2379)
   (s)-malate(2-) [cytosol] + cis-aconitate(3-); (1z)-prop-1-ene-1,2,3-tricarboxylat [mitochondrion] <=> (s)-malate(2-) [mitochondrion] + cis-aconitate(3-); (1z)-prop-1-ene-1,2,3-tricarboxylat [cytosol]
   Genes: Slc25a1

138. Mitochondrial Carrier (MC) TCDB:2.A.29.7.2 (r2380)
   oxalate [cytosol] + cis-aconitate(3-); (1z)-prop-1-ene-1,2,3-tricarboxylat [mitochondrion] <=> oxalate [mitochondrion] + cis-aconitate(3-); (1z)-prop-1-ene-1,2,3-tricarboxylat [cytosol]
   Genes: Slc25a1

139. Mitochondrial Carrier (MC) TCDB:2.A.29.7.2 (r2389)
   proton [cytosol] + 2-oxoglutarate [mitochondrion] + cis-aconitate(3-); (1z)-prop-1-ene-1,2,3-tricarboxylat [cytosol] => proton [mitochondrion] + 2-oxoglutarate [cytosol] + cis-aconitate(3-); (1z)-prop-1-ene-1,2,3-tricarboxylat [mitochondrion]
   Genes: Slc25a1

140. Mitochondrial Carrier (MC) TCDB:2.A.29.7.2 (r2394)
   phosphoenolpyruvate [cytosol] + cis-aconitate(3-); (1z)-prop-1-ene-1,2,3-tricarboxylat [mitochondrion] <=> phosphoenolpyruvate [mitochondrion] + cis-aconitate(3-); (1z)-prop-1-ene-1,2,3-tricarboxylat [cytosol]
   Genes: Slc25a1

141. Mitochondrial Carrier (MC) TCDB:2.A.29.7.2 (r2390)
   proton [cytosol] + succinate [mitochondrion] + cis-aconitate(3-); (1z)-prop-1-ene-1,2,3-tricarboxylat [cytosol] => proton [mitochondrion] + succinate [cytosol] + cis-aconitate(3-); (1z)-prop-1-ene-1,2,3-tricarboxylat [mitochondrion]
   Genes: Slc25a1

142. Mitochondrial Carrier (MC) TCDB:2.A.29.2.2 (r0829)
   succinate [cytosol] + sulfate [mitochondrion] <=> succinate [mitochondrion] + sulfate [cytosol]
   Genes: Slc25a10